One subsystem of AGORA2 Streptococcus mutans W6, a genome-scale metabolic model of Streptococcus mutans W6, version 2.01: 14 reactions and 17 genes.

1. N-Acetylglucosamine Kinase, EC 2.7.1.59
   N-acetyl-D-glucosamine + ATP → N-acetyl-D-glucosamine 6-phosphate(2-) + ADP + H+  (cytosol)

2. Phosphoacetylglucosamine Mutase, EC 5.4.2.3
   N-acetyl-D-glucosamine 6-phosphate(2-) ⇌ N-Acetyl-D-glucosamine 1-phosphate  (cytosol)
   Genes: WP_002283113.1 or SMU78_RS01440

3. UDP-N-Acetylglucosamine Diphosphorylase, EC 2.7.7.23
   N-Acetyl-D-glucosamine 1-phosphate + H+ + UTP → Diphosphate + UDP-N-acetyl-alpha-D-glucosamine(2-)  (cytosol)
   Genes: 857122.3.1784_5_4.peg

4. UDP-N-acetylglucosamine 2-epimerase, EC 5.1.3.14
   UDP-N-acetyl-alpha-D-glucosamine(2-) ⇌ UDP-N-acetyl-D-mannosamine  (cytosol)
   Genes: SMU78_RS03920 or WP_002292727.1

5. beta-1,4-N-acetylmannosaminyltransferase, EC 2.4.1.187
   UDP-N-acetyl-D-mannosamine + Undecaprenyl diphospho N-acetyl-glucosamine ⇌ N-Acetyl-beta-D-mannosaminyl-1,4-N-acetyl-D- glucosaminyldiphosphoundecaprenol + H+ + UDP  (cytosol)

6. UDP-N-acetyl-D-glucosamine 2-epimerase (Hydrolysis), EC 3.2.1.183, 5.1.3.14, 5.1.3.7
   H2O + UDP-N-acetyl-alpha-D-glucosamine(2-) ⇌ N-acetyl-D-mannosamine + H+ + UDP  (cytosol)
   Genes: SMU78_RS03920 or WP_002292727.1

7. N-acetylneuraminate synthase, EC 2.5.1.56, 4.1.3.19
   N-acetyl-D-mannosamine + H2O + Phosphoenolpyruvate → N-acetylneuraminate + phosphate  (cytosol)
   Genes: WP_002265232.1

8. UDP-N-Acetylglucosamine 4-Epimerase, EC 5.1.3.7
   UDP-N-acetyl-alpha-D-glucosamine(2-) ⇌ UDP-N-acetyl-D-galactosamine(2-)  (cytosol)
   Genes: WP_002266122.1 or SMU78_RS01055 or SMU78_RS06295

9. UDP-N-acetylglucosamine 1-carboxyvinyltransferase (EC 2.5.1.7)
   Phosphoenolpyruvate + UDP-N-acetyl-alpha-D-glucosamine(2-) ⇌ phosphate + UDP-N-acetyl-3-O-(1-carboxyvinyl)-D-glucosamine  (cytosol)
   Genes: murA [WP_002262937.1] or SMU78_RS04590 or WP_002292687.1 or SMU78_RS04805

10. N-Acetylglucosamine-6-Phosphate Deacetylase, EC 3.5.1.25
   N-acetyl-D-glucosamine 6-phosphate(2-) + H2O → Acetate + D-Glucosamine 6-phosphate  (cytosol)
   Genes: SMU78_RS02335 or WP_019312723.1

11. Glucosamine-6-Phosphate Deaminase, EC 3.5.99.6
   D-Glucosamine 6-phosphate + H2O → D-Fructose 6-phosphate + Ammonium  (cytosol)
   Genes: SMU78_RS08300

12. Glutamine-Fructose-6-Phosphate Transaminase, EC 2.6.1.16
   D-Fructose 6-phosphate + L-glutamine → D-Glucosamine 6-phosphate + L-glutamate  (cytosol)
   Genes: 857122.3.394.peg

13. N-Acetylneuraminate 9-Phosphate Pyruvate-Lyase (Pyruvate-Phosphorylating), EC 2.5.1.57
   N-acetyl-D-mannosamine 6-phosphate(2-) + H2O + Phosphoenolpyruvate → N-Acetylneuraminate 9-phosphate + phosphate  (cytosol)
   Genes: WP_002265232.1

14. UDPglucosamine 4-epimerase
   UDP-glucosamine ⇌ UDP-galactosamine  (cytosol)
   Genes: SMU78_RS06295 or WP_002266122.1 or SMU78_RS01055

Genes: WP_002283113.1, SMU78_RS01440, WP_002265232.1, SMU78_RS02335, WP_019312723.1, SMU78_RS06295, WP_002266122.1, SMU78_RS01055, SMU78_RS08300, 857122.3.394.peg, SMU78_RS03920, WP_002292727.1, murA, SMU78_RS04590, WP_002292687.1, SMU78_RS04805, 857122.3.1784_5_4.peg

Subsystem: Aminosugar metabolism